One subsystem of iSDY_1059 (pascalaldo/bigg_models_data), a genome-scale metabolic model of an organism or community that the file does not name: 14 reactions and 22 genes.
The model file names no subsystems; reactions are grouped by the subsystem or pathway that their identifiers have in BiGG, VMH, KEGG or MetaCyc, so a group may be only a fragment of its pathway.

1. alanyl aminopeptidase (cys-gly), EC 3.4.11.1, 3.4.11.2, 3.4.11.23
   Cys-Gly + H2O => L-Cysteine + Glycine  (cytosol)
   Genes: SDY_0480 or SDY_2325 or SDY_4284 or SDY_2719

2. Cysteine Desulfhydrase, EC 4.4.1.1, 4.4.1.28, 4.4.1.8
   L-Cysteine + H2O => Hydrogen sulfide + Ammonium + Pyruvate  (cytosol)
   Genes: SDY_3065

3. cysteine synthase, EC 2.5.1.47, 2.5.1.65
   O-Acetyl-L-serine + Hydrogen sulfide => Acetate + L-Cysteine + H+  (cytosol)
   Genes: SDY_2611 or SDY_2617

4. D-cysteine desulfhydrase, EC 4.4.1.15
   D-Cysteine + H2O => Hydrogen sulfide + Ammonium + Pyruvate  (cytosol)
   Genes: SDY_1098

5. L-cysteine sulfinic acid desulfurase, EC 4.1.1.12, 4.4.1.1
   3-Sulfino-L-alanine + 2 H+ => L-Alanine + sulfur dioxide  (cytosol)
   Genes: SDY_3028

6. 3-mercaptopyruvate sulfurtransferase, EC 2.8.1.2
   Hydrogen cyanide + Mercaptopyruvate => H+ + Pyruvate + Thiocyanate  (cytosol)
   Genes: SDY_2717

7. Sulfate adenyltransferase, EC 2.7.7.4
   ATP + GTP + H2O + Sulfate => Adenosine 5'-phosphosulfate + GDP + Phosphate + Diphosphate  (cytosol)
   Genes: SDY_2950 and SDY_2951

8. adenylyl-sulfate kinase, EC 2.7.1.25
   Adenosine 5'-phosphosulfate + ATP => ADP + H+ + 3'-Phosphoadenylyl sulfate  (cytosol)
   Genes: SDY_2949

9. phosphoadenylyl-sulfate reductase (thioredoxin), EC 1.8.4.8
   3'-Phosphoadenylyl sulfate + Reduced thioredoxin => 2 H+ + Adenosine 3',5'-bisphosphate + Sulfite + Oxidized thioredoxin  (cytosol)
   Genes: (SDY_2964 and SDY_2825) or (SDY_2964 and SDY_3968)

10. 3',5'-bisphosphate nucleotidase, EC 3.1.3.7, 3.1.3.97
   H2O + Adenosine 3',5'-bisphosphate => AMP + Phosphate  (cytosol)
   Genes: SDY_4385

11. phosphoadenylyl-sulfate reductase (glutaredoxin), EC 1.8.4.8
   glutaredoxin (reduced) + 3'-Phosphoadenylyl sulfate => glutaredoxin (oxidized) + 2 H+ + Adenosine 3',5'-bisphosphate + Sulfite  (cytosol)
   Genes: (SDY_2964 and SDY_0746) or (SDY_2964 and SDY_2089) or (SDY_2964 and SDY_1880) or (SDY_2964 and SDY_4043)

12. serine O-acetyltransferase, EC 2.3.1.30
   Acetyl-CoA + L-Serine <=> O-Acetyl-L-serine + Coenzyme A  (cytosol)
   Genes: SDY_4040

13. O-acetyl-L-serine sulfhydrylase, EC 2.5.1.47
   O-Acetyl-L-serine + Thiosulfate => Acetate + S-Sulfo-L-cysteine  (cytosol)
   Genes: SDY_2617

14. S-sulfo-L-cysteine sulfite lyase
   2 Reduced glutathione + S-Sulfo-L-cysteine => L-Cysteine + Oxidized glutathione + H+ + Sulfite  (cytosol)

Subsystem: Cysteine Metabolism